One subsystem of 892_or_mb1_mdr_rdr_dp_mb2_lib_bz_fix (JorgeAEP/JorgeEspejel_MasterThesis), a genome-scale metabolic model of an organism or community that the file does not name: 3 reactions and 8 genes.
The model file names no subsystems; reactions are grouped by the subsystem or pathway that their identifiers have in BiGG, VMH, KEGG or MetaCyc, so a group may be only a fragment of its pathway.

1. Glutathione peridoxase, EC 1.11.1.9
   2 Reduced glutathione + Hydrogen peroxide => Oxidized glutathione + 2 H2O  (cytosol)
   Genes: OIDAAP_05232
   Rhea 16833, 16834; KEGG R00274; MetaNetX MNXR100446

2. Glutathione hydralase (periplasmic), EC 3.4.19.13
   Reduced glutathione + H2O => Cys Gly + L-Glutamate  (cytosol)
   Genes: OIDAAP_00464 or OIDAAP_02212
   Rhea 28807, 28808; KEGG R00494; MetaNetX MNXR100136

3. 5-Oxoproline amidohydrolase (ATP-hydrolysing) (ir), EC 3.5.2.9
   5-Oxoproline + ATP + 2 H2O => ADP + L-Glutamate + H+ + Phosphate  (cytosol)
   Genes: OIDAAP_05057 or OIDAAP_05174 or OIDAAP_05596 or (OIDAAP_00098 and OIDAAP_03356)
   Rhea 10348, 10349; KEGG R00251; MetaNetX MNXR138674

Genes: OIDAAP_05232, OIDAAP_00464, OIDAAP_02212, OIDAAP_05057, OIDAAP_05174, OIDAAP_05596, OIDAAP_00098, OIDAAP_03356

Subsystem: Glutathione metabolism